Reactions with no subsystem in an organism or community that the file does not name
Subsystem of acIB-AMD-7 (joshamilton/Hamilton_acI_2017), a genome-scale metabolic model of an organism or community that the file does not name. It holds 116 reactions and 54 genes.

1. anteisoheptadecanoyl-1-acylglycerol-3-phosphate O-acyltransferase, EC 2.3.1.51
   fa12coa + 1-anteisoheptadecanoyl-sn-glycerol 3-phosphate → 1,2-dianteisoheptadecanoyl-sn-glycerol 3-phosphate  (cytosol)
   Genes: acIB-AMD-7_CDS_1835

2. anteisoheptadecanoyl-phosphatidate cytidylyltransferase, EC 2.7.7.41
   CTP + 1,2-dianteisoheptadecanoyl-sn-glycerol 3-phosphate ⇌ CDP-1,2-dianteisoheptadecanoylglycerol  (cytosol)
   Genes: acIB-AMD-7_CDS_1932

3. anteisoheptadecanoyl-CDPdiacylglycerol:sn-glycerol-3-phosphate 3-phosphatidyltransferase, EC 2.7.8.5
   Glycerol-3-phosphate + CDP-1,2-dianteisoheptadecanoylglycerol ⇌ CMP + Dianteisoheptadecanoylphosphatidylglycerophosphate  (cytosol)
   Genes: acIB-AMD-7_CDS_1427 or acIB-AMD-7_CDS_1822

4. aminopeptidase
   met-L-ala-L ⇌ L-Alanine + L-Methionine  (cytosol)
   Genes: acIB-AMD-7_CDS_1750 or acIB-AMD-7_CDS_742 or acIB-AMD-7_CDS_1618

5. aminopeptidase
   ala-L-Thr-L ⇌ L-Alanine + L-Threonine  (cytosol)
   Genes: acIB-AMD-7_CDS_1750 or acIB-AMD-7_CDS_742 or acIB-AMD-7_CDS_1618

6. aminopeptidase
   ala-L-glu-L ⇌ L-Glutamate + L-Alanine  (cytosol)
   Genes: acIB-AMD-7_CDS_1750 or acIB-AMD-7_CDS_742 or acIB-AMD-7_CDS_1618

7. aminopeptidase
   gly-glu-L ⇌ L-Glutamate + Glycine  (cytosol)
   Genes: acIB-AMD-7_CDS_1750 or acIB-AMD-7_CDS_742 or acIB-AMD-7_CDS_1618

8. aminopeptidase, EC 3.4.13.18
   gly-asp-L ⇌ Glycine + L-Aspartate  (cytosol)
   Genes: acIB-AMD-7_CDS_1750 or acIB-AMD-7_CDS_742 or acIB-AMD-7_CDS_1618

9. Gly-Cys aminopeptidase, EC 3.4.11.2
   Gly-Cys ⇌ Glycine + L-Cysteine  (cytosol)
   Genes: acIB-AMD-7_CDS_1750 or acIB-AMD-7_CDS_742 or acIB-AMD-7_CDS_1618

10. aminopeptidase
   gly-asn-L ⇌ Glycine + L-Asparagine  (cytosol)
   Genes: acIB-AMD-7_CDS_1750 or acIB-AMD-7_CDS_742 or acIB-AMD-7_CDS_1618

11. Gly-Leu aminopeptidase, EC 3.4.11.2
   Gly-Leu ⇌ Glycine + L-Leucine  (cytosol)
   Genes: acIB-AMD-7_CDS_1750 or acIB-AMD-7_CDS_742 or acIB-AMD-7_CDS_1618

12. aminopeptidase, EC 3.4.13.18
   L-alanylglycine ⇌ Glycine + L-Alanine  (cytosol)
   Genes: acIB-AMD-7_CDS_1750 or acIB-AMD-7_CDS_742 or acIB-AMD-7_CDS_1618

13. aminopeptidase, EC 3.4.13.18
   Gly-Gln ⇌ Glycine + L-Glutamine  (cytosol)
   Genes: acIB-AMD-7_CDS_1750 or acIB-AMD-7_CDS_742 or acIB-AMD-7_CDS_1618

14. Gly-Phe aminopeptidase, EC 3.4.11.2
   Gly-Phe ⇌ Glycine + L-Phenylalanine  (cytosol)
   Genes: acIB-AMD-7_CDS_1750 or acIB-AMD-7_CDS_742 or acIB-AMD-7_CDS_1618

15. Gly-Try aminopeptidase, EC 3.4.11.2
   Gly-Tyr ⇌ Glycine + L-Tyrosine  (cytosol)
   Genes: acIB-AMD-7_CDS_1750 or acIB-AMD-7_CDS_742 or acIB-AMD-7_CDS_1618

16. aminopeptidase, EC 3.4.13.18
   Gly-Met ⇌ Glycine + L-Methionine  (cytosol)
   Genes: acIB-AMD-7_CDS_1750 or acIB-AMD-7_CDS_742 or acIB-AMD-7_CDS_1618

17. thiazole phosphate synthesis
   L-Tyrosine + L-Cysteine + 1-deoxy-D-xylulose5-phosphate → L-Alanine + 4-Methyl-5--2-phosphoethyl-thiazole + 4-Hydroxy-benzylalcohol  (cytosol)
   Genes: acIB-AMD-7_CDS_1158 and unknown genes

18. aminopeptidase, EC 3.4.13.18
   ala-L-asp-L ⇌ L-Alanine + L-Aspartate  (cytosol)
   Genes: acIB-AMD-7_CDS_1750 or acIB-AMD-7_CDS_742 or acIB-AMD-7_CDS_1618

19. aminopeptidase, EC 3.4.13.18
   Ala-His ⇌ L-Alanine + L-Histidine  (cytosol)
   Genes: acIB-AMD-7_CDS_1750 or acIB-AMD-7_CDS_742 or acIB-AMD-7_CDS_1618

20. aminopeptidase, EC 3.4.13.18
   Ala-Gln ⇌ L-Alanine + L-Glutamine  (cytosol)
   Genes: acIB-AMD-7_CDS_1750 or acIB-AMD-7_CDS_742 or acIB-AMD-7_CDS_1618

21. O-Succinyl-L-homoserine succinate-lyase (adding cysteine), EC 2.5.1.48
   Succinate + Cystathionine ⇌ L-Cysteine + O-Succinyl-L-homoserine  (cytosol)
   Genes: acIB-AMD-7_CDS_1100

22. 2-Methylpropanoyl-CoA:oxygen 2,3-oxidoreductase, EC 1.3.99.2
   2 Isobutyryl-CoA → 2 Methacrylyl-CoA  (cytosol)
   Genes: acIB-AMD-7_CDS_1390

23. aldehyde dehydrogenase (glyoxylate, NAD)
   Glyoxalate ⇌ Oxalate  (cytosol)
   Genes: acIB-AMD-7_CDS_1491 or acIB-AMD-7_CDS_1289 or acIB-AMD-7_CDS_1489 or acIB-AMD-7_CDS_1490 or acIB-AMD-7_CDS_1863 or acIB-AMD-7_CDS_1290

24. 10-methyl-3-oxo-undecanoyl-ACP:NADP+ oxidoreductase, EC 1.1.1.0
   10-methyl-3-oxo-undecanoyl-ACP ⇌ 10-methyl-3-hydroxy-undecanoyl-ACP  (cytosol)
   Genes: acIB-AMD-7_CDS_1189 or acIB-AMD-7_CDS_1907 or acIB-AMD-7_CDS_1861 or acIB-AMD-7_CDS_1662 or acIB-AMD-7_CDS_1123

25. NCAIR synthetase and NCAIR mutase
   AIR → 5'-Phosphoribosyl-4-carboxy-5-aminoimidazole  (cytosol)
   Genes: unknown gene and acIB-AMD-7_CDS_1628

26. 10-methyl-3-oxo-dodecanoyl-ACP:NADP+ oxidoreductase, EC 1.1.1.0
   10-methyl-3-oxo-dodecanoyl-ACP ⇌ 10-methyl-3-hydroxy-dodecanoyl-ACP  (cytosol)
   Genes: acIB-AMD-7_CDS_1189 or acIB-AMD-7_CDS_1907 or acIB-AMD-7_CDS_1861 or acIB-AMD-7_CDS_1662 or acIB-AMD-7_CDS_1123

27. Peptidoglycan subunit synthesis
   Undecaprenyl-diphospho-N-acetylmuramoyl--N-acetylglucosamine-L-ala-D-glu-meso-2-6-diaminopimeloyl-D-ala-D-ala + Peptidoglycan polymer (n-1 subunits) ⇌ Bactoprenyl diphosphate + Peptidoglycan polymer (n subunits)  (cytosol)
   Genes: acIB-AMD-7_CDS_1723 or acIB-AMD-7_CDS_1809

28. D-Glucose-6-phosphate ketol-isomerase, EC 5.3.1.9
   D-glucose-6-phosphate ⇌ D-fructose-6-phosphate  (cytosol)
   Genes: acIB-AMD-7_CDS_1588

29. D-Mannose-6-phosphate ketol-isomerase, EC 5.3.1.8
   D-mannose-6-phosphate ⇌ D-fructose-6-phosphate  (cytosol)
   Genes: acIB-AMD-7_CDS_1420

30. ATP:D-fructose 6-phosphotransferase, EC 2.7.1.1, 2.7.1.4
   D-Fructose ⇌ D-fructose-6-phosphate  (cytosol)
   Genes: acIB-AMD-7_CDS_1553 or acIB-AMD-7_CDS_1467 or acIB-AMD-7_CDS_1001 or acIB-AMD-7_CDS_1941

31. isohexadecanoyl-1-acylglycerol-3-phosphate O-acyltransferase, EC 2.3.1.51
   fa6coa + 1-isohexadecanoyl-sn-glycerol 3-phosphate → 1,2-diisohexadecanoyl-sn-glycerol 3-phosphate  (cytosol)
   Genes: acIB-AMD-7_CDS_1835

32. isohexadecanoyl-phosphatidate cytidylyltransferase, EC 2.7.7.41
   CTP + 1,2-diisohexadecanoyl-sn-glycerol 3-phosphate ⇌ CDP-1,2-diisohexadecanoylglycerol  (cytosol)
   Genes: acIB-AMD-7_CDS_1932

33. isohexadecanoyl-CDPdiacylglycerol:sn-glycerol-3-phosphate 3-phosphatidyltransferase, EC 2.7.8.5
   Glycerol-3-phosphate + CDP-1,2-diisohexadecanoylglycerol ⇌ CMP + Diisohexadecanoylphosphatidylglycerophosphate  (cytosol)
   Genes: acIB-AMD-7_CDS_1427 or acIB-AMD-7_CDS_1822

34. 12-methyl-3-oxo-tetra-decanoyl-ACP:NADP+ oxidoreductase, EC 1.1.1.0
   12-methyl-3-oxo-tetra-decanoyl-ACP ⇌ 12-methyl-3-hydroxy-tetra-decanoyl-ACP  (cytosol)
   Genes: acIB-AMD-7_CDS_1189 or acIB-AMD-7_CDS_1907 or acIB-AMD-7_CDS_1861 or acIB-AMD-7_CDS_1662 or acIB-AMD-7_CDS_1123

35. myristoyl-lipoteichoic acid synthesis (n=24), linked, N-acetylglucosamine substituted, EC 2.7.8.-
   24 UDP-N-acetylglucosamine + Myristoyllipoteichoic acid (n=24), linked, unsubstituted ⇌ 24 UDP + Myristoyllipoteichoic acid (n=24), linked, N-acetyl-D-glucosamine  (cytosol)
   Genes: acIB-AMD-7_CDS_978 or acIB-AMD-7_CDS_1966 or acIB-AMD-7_CDS_1199

36. anteisoheptadecanoyl-lipoteichoic acid synthesis (n=24), linked, N-acetylglucosamine substituted, EC 2.7.8.-
   24 UDP-N-acetylglucosamine + Anteisoheptadecanoyllipoteichoic acid (n=24), linked, unsubstituted ⇌ 24 UDP + Anteisoheptadecanoyllipoteichoic acid (n=24), linked, N-acetyl-D-glucosamine  (cytosol)
   Genes: acIB-AMD-7_CDS_978 or acIB-AMD-7_CDS_1966 or acIB-AMD-7_CDS_1199

37. 5-methyl-3-oxo-hexanoyl-ACP:NADP+ oxidoreductase, EC 1.1.1.0
   5-methyl-3-oxo-hexanoyl-ACP ⇌ 5-methyl-3-hydroxy-hexanoyl-ACP  (cytosol)
   Genes: acIB-AMD-7_CDS_1189 or acIB-AMD-7_CDS_1907 or acIB-AMD-7_CDS_1861 or acIB-AMD-7_CDS_1662 or acIB-AMD-7_CDS_1123

38. 1-octadec-7-enoyl-sn-glycerol 3-phosphate O-acyltransferase (n-C18:1), EC 2.3.1.51
   Octadecenoyl-ACP + 1-octadec-11-enoyl-sn-glycerol 3-phosphate → ACP + 1,2-dioctadec-11-enoyl-sn-glycerol 3-phosphate  (cytosol)
   Genes: acIB-AMD-7_CDS_1835

39. CDP-diacylglycerol synthetase (n-C18:1), EC 2.7.7.41
   CTP + 1,2-dioctadec-11-enoyl-sn-glycerol 3-phosphate ⇌ CDP-1,2-dioctadec-11-enoylglycerol  (cytosol)
   Genes: acIB-AMD-7_CDS_1932

40. Phosphatidylglycerol synthase (n-C18:1), EC 2.7.8.5
   Glycerol-3-phosphate + CDP-1,2-dioctadec-11-enoylglycerol ⇌ CMP + Phosphatidylglycerophosphate dioctadec-11-enoyl  (cytosol)
   Genes: acIB-AMD-7_CDS_1427 or acIB-AMD-7_CDS_1822

41. myristoyl-1-acylglycerol-3-phosphate O-acyltransferase, EC 2.3.1.51
   Myristoyl-CoA + 1-tetradecanoyl-sn-glycerol 3-phosphate → 1,2-ditetradecanoyl-sn-glycerol 3-phosphate  (cytosol)
   Genes: acIB-AMD-7_CDS_1835

42. CDP-diacylglycerol synthetase (n-C14:0), EC 2.7.7.41
   CTP + 1,2-ditetradecanoyl-sn-glycerol 3-phosphate ⇌ CDP-1,2-ditetradecanoylglycerol  (cytosol)
   Genes: acIB-AMD-7_CDS_1932

43. Phosphatidylglycerol synthase (n-C14:0), EC 2.7.8.5
   Glycerol-3-phosphate + CDP-1,2-ditetradecanoylglycerol ⇌ CMP + Phosphatidylglycerophosphate ditetradecanoyl  (cytosol)
   Genes: acIB-AMD-7_CDS_1427 or acIB-AMD-7_CDS_1822

44. 1-tetradecanoyl-sn-glycerol 3-phosphate O-acyltransferase (n-C12:0), EC 2.3.1.51
   Dodecanoyl-ACP + 1-dodecanoyl-sn-glycerol 3-phosphate → ACP + 1,2-didodecanoyl-sn-glycerol 3-phosphate  (cytosol)
   Genes: acIB-AMD-7_CDS_1835

45. CDP-diacylglycerol synthetase (n-C12:0), EC 2.7.7.41
   CTP + 1,2-didodecanoyl-sn-glycerol 3-phosphate ⇌ CDP-1,2-didodecanoylglycerol  (cytosol)
   Genes: acIB-AMD-7_CDS_1932

46. Phosphatidylglycerol synthase (n-C12:0), EC 2.7.8.5
   Glycerol-3-phosphate + CDP-1,2-didodecanoylglycerol ⇌ CMP + Phosphatidylglycerophosphate didodecanoyl  (cytosol)
   Genes: acIB-AMD-7_CDS_1427 or acIB-AMD-7_CDS_1822

47. Glycerophosphodiester phosphodiesterase (Glycerophosphoglycerol), EC 3.1.4.46
   Glycerophosphoglycerol → Glycerol-3-phosphate + Glycerol  (cytosol)
   Genes: acIB-AMD-7_CDS_1040

48. isoheptadecanoyl-CDPdiacylglycerol:sn-glycerol-3-phosphate 3-phosphatidyltransferase, EC 2.7.8.5
   Glycerol-3-phosphate + CDP-1,2-diisoheptadecanoylglycerol ⇌ CMP + Diisoheptadecanoylphosphatidylglycerophosphate  (cytosol)
   Genes: acIB-AMD-7_CDS_1427 or acIB-AMD-7_CDS_1822

49. Phosphatidylglycerol synthase (n-C16:0), EC 2.7.8.5
   Glycerol-3-phosphate + CDP-1,2-dihexadecanoylglycerol ⇌ CMP + Phosphatidylglycerophosphate dihexadecanoyl  (cytosol)
   Genes: acIB-AMD-7_CDS_1427 or acIB-AMD-7_CDS_1822

50. anteisopentadecanoyl-CDPdiacylglycerol:sn-glycerol-3-phosphate 3-phosphatidyltransferase, EC 2.7.8.5
   Glycerol-3-phosphate + CDP-1,2-dianteisopentadecanoylglycerol ⇌ CMP + Dianteisopentadecanoylphosphatidylglycerophosphate  (cytosol)
   Genes: acIB-AMD-7_CDS_1427 or acIB-AMD-7_CDS_1822

51. Phosphatidylglycerol synthase (n-C14:1), EC 2.7.8.5
   Glycerol-3-phosphate + CDP-1,2-ditetradec-7-enoylglycerol ⇌ CMP + Phosphatidylglycerophosphate ditetradec-7-enoyl  (cytosol)
   Genes: acIB-AMD-7_CDS_1427 or acIB-AMD-7_CDS_1822

52. Phosphatidylglycerol synthase (n-C18:0), EC 2.7.8.5
   Glycerol-3-phosphate + CDP-1,2-dioctadecanoylglycerol ⇌ CMP + Phosphatidylglycerophosphate dioctadecanoyl  (cytosol)
   Genes: acIB-AMD-7_CDS_1427 or acIB-AMD-7_CDS_1822

53. isotetradecanoyl-CDPdiacylglycerol:sn-glycerol-3-phosphate 3-phosphatidyltransferase, EC 2.7.8.5
   Glycerol-3-phosphate + CDP-1,2-diisotetradecanoylglycerol ⇌ CMP + Diisotetradecanoylphosphatidylglycerophosphate  (cytosol)
   Genes: acIB-AMD-7_CDS_1427 or acIB-AMD-7_CDS_1822

54. Phosphatidylglycerol synthase (n-C16:1), EC 2.7.8.5
   Glycerol-3-phosphate + CDP-1,2-dihexadec-9-enoylglycerol ⇌ CMP + Phosphatidylglycerophosphate dihexadec-9-enoyl  (cytosol)
   Genes: acIB-AMD-7_CDS_1427 or acIB-AMD-7_CDS_1822

55. isopentadecanoyl-CDPdiacylglycerol:sn-glycerol-3-phosphate 3-phosphatidyltransferase, EC 2.7.8.5
   Glycerol-3-phosphate + CDP-1,2-diisopentadecanoylglycerol ⇌ CMP + Diisopentadecanoylphosphatidylglycerophosphate  (cytosol)
   Genes: acIB-AMD-7_CDS_1427 or acIB-AMD-7_CDS_1822

56. 11-methyl-3-oxo-dodecanoyl-ACP:NADP+ oxidoreductase, EC 1.1.1.0
   11-methyl-3-oxo-dodecanoyl-ACP ⇌ 11-methyl-3-hydroxy-dodecanoyl-ACP  (cytosol)
   Genes: acIB-AMD-7_CDS_1189 or acIB-AMD-7_CDS_1907 or acIB-AMD-7_CDS_1861 or acIB-AMD-7_CDS_1662 or acIB-AMD-7_CDS_1123

57. isoheptadecanoyl-1-acylglycerol-3-phosphate O-acyltransferase, EC 2.3.1.51
   fa11coa + 1-isoheptadecanoyl-sn-glycerol 3-phosphate → 1,2-diisoheptadecanoyl-sn-glycerol 3-phosphate  (cytosol)
   Genes: acIB-AMD-7_CDS_1835

58. isoheptadecanoyl-phosphatidate cytidylyltransferase, EC 2.7.7.41
   CTP + 1,2-diisoheptadecanoyl-sn-glycerol 3-phosphate ⇌ CDP-1,2-diisoheptadecanoylglycerol  (cytosol)
   Genes: acIB-AMD-7_CDS_1932

59. 3-Hydroxyoctodecanoyl-ACP:NADP+ oxidoreductase, EC 1.1.1.0
   3-Oxooctodecanoyl-ACP ⇌ 3-Hydroxyoctodecanoyl-ACP  (cytosol)
   Genes: acIB-AMD-7_CDS_1189 or acIB-AMD-7_CDS_1907 or acIB-AMD-7_CDS_1861 or acIB-AMD-7_CDS_1662 or acIB-AMD-7_CDS_1123

60. 8-methyl-3-oxo-decanoyl-ACP:NADP+ oxidoreductase, EC 1.1.1.0
   8-methyl-3-oxo-decanoyl-ACP ⇌ 8-methyl-3-hydroxy-decanoyl-ACP  (cytosol)
   Genes: acIB-AMD-7_CDS_1189 or acIB-AMD-7_CDS_1907 or acIB-AMD-7_CDS_1861 or acIB-AMD-7_CDS_1662 or acIB-AMD-7_CDS_1123

61. palmitoyl-1-acylglycerol-3-phosphate O-acyltransferase, EC 2.3.1.51
   Palmitoyl-CoA + 1-hexadecanoyl-sn-glycerol 3-phosphate → 1,2-dihexadecanoyl-sn-glycerol 3-phosphate  (cytosol)
   Genes: acIB-AMD-7_CDS_1835

62. CDP-diacylglycerol synthetase (n-C16:0), EC 2.7.7.41
   CTP + 1,2-dihexadecanoyl-sn-glycerol 3-phosphate ⇌ CDP-1,2-dihexadecanoylglycerol  (cytosol)
   Genes: acIB-AMD-7_CDS_1932

63. isohexadecanoyl-lipoteichoic acid synthesis (n=24), linked, N-acetylglucosamine substituted, EC 2.7.8.-
   24 UDP-N-acetylglucosamine + Isohexadecanoyllipoteichoic acid (n=24), linked, unsubstituted ⇌ 24 UDP + Isohexadecanoyllipoteichoic acid (n=24), linked, N-acetyl-D-glucosamine  (cytosol)
   Genes: acIB-AMD-7_CDS_978 or acIB-AMD-7_CDS_1966 or acIB-AMD-7_CDS_1199

64. 8-methyl-3-oxo-nonanoyl-ACP:NADP+ oxidoreductase, EC 1.1.1.0
   8-methyl-3-oxo-nonanoyl-ACP ⇌ 8-methyl-3-hydroxy-nonanoyl-ACP  (cytosol)
   Genes: acIB-AMD-7_CDS_1189 or acIB-AMD-7_CDS_1907 or acIB-AMD-7_CDS_1861 or acIB-AMD-7_CDS_1662 or acIB-AMD-7_CDS_1123

65. stearoyl-lipoteichoic acid synthesis (n=24), linked, N-acetylglucosamine substituted, EC 2.7.8.-
   24 UDP-N-acetylglucosamine + Stearoyllipoteichoic acid (n=24), linked, unsubstituted ⇌ 24 UDP + Stearoyllipoteichoic acid (n=24), linked, N-acetyl-D-glucosamine  (cytosol)
   Genes: acIB-AMD-7_CDS_978 or acIB-AMD-7_CDS_1966 or acIB-AMD-7_CDS_1199

66. 9-methyl-3-oxo-decanoyl-ACP:NADP+ oxidoreductase, EC 1.1.1.0
   9-methyl-3-oxo-decanoyl-ACP ⇌ 9-methyl-3-hydroxy-decanoyl-ACP  (cytosol)
   Genes: acIB-AMD-7_CDS_1189 or acIB-AMD-7_CDS_1907 or acIB-AMD-7_CDS_1861 or acIB-AMD-7_CDS_1662 or acIB-AMD-7_CDS_1123

67. anteisopentadecanoyl-1-acylglycerol-3-phosphate O-acyltransferase, EC 2.3.1.51
   fa4coa + 1-anteisopentadecanoyl-sn-glycerol 3-phosphate → 1,2-dianteisopentadecanoyl-sn-glycerol 3-phosphate  (cytosol)
   Genes: acIB-AMD-7_CDS_1835

68. anteisopentadecanoyl-phosphatidate cytidylyltransferase, EC 2.7.7.41
   CTP + 1,2-dianteisopentadecanoyl-sn-glycerol 3-phosphate ⇌ CDP-1,2-dianteisopentadecanoylglycerol  (cytosol)
   Genes: acIB-AMD-7_CDS_1932

69. Dihydrolipoamide:NAD+ oxidoreductase, EC 1.8.1.4
   Dihydrolipoamide ⇌ Lipoamide  (cytosol)
   Genes: acIB-AMD-7_CDS_1752

70. 1-hexadecanoyl-sn-glycerol 3-phosphate O-acyltransferase (n-C16:0), EC 2.3.1.51
   Palmitoyl-ACP + 1-hexadecanoyl-sn-glycerol 3-phosphate → ACP + 1,2-dihexadecanoyl-sn-glycerol 3-phosphate  (cytosol)
   Genes: acIB-AMD-7_CDS_1835

71. citrate hydro-lyase, EC 4.2.1.3
   Citrate ⇌ Isocitrate  (cytosol)
   Genes: unknown genes and acIB-AMD-7_CDS_1569

72. L-Lactate dehydrogenase (ubiquinone), EC 1.1.2.3
   L-Lactate → Pyruvate  (cytosol)
   Genes: acIB-AMD-7_CDS_1121 or acIB-AMD-7_CDS_1908 or acIB-AMD-7_CDS_1712

73. 2-Acetolactate pyruvate-lyase (carboxylating), EC 2.2.1.6
   TPP + ALCTT ⇌ Pyruvate + 2-Hydroxyethyl-ThPP  (cytosol)
   Genes: (acIB-AMD-7_CDS_994 or acIB-AMD-7_CDS_974) and unknown gene

74. (S)-2-Aceto-2-hydroxybutanoate pyruvate-lyase (carboxylating), EC 2.2.1.6
   2-Oxobutyrate + 2-Hydroxyethyl-ThPP ⇌ TPP + 2-Aceto-2-hydroxybutanoate  (cytosol)
   Genes: (acIB-AMD-7_CDS_994 or acIB-AMD-7_CDS_974) and unknown gene

75. 12-methyl-3-oxo-tridecanoyl-ACP:NADP+ oxidoreductase, EC 1.1.1.0
   12-methyl-3-oxo-tridecanoyl-ACP ⇌ 12-methyl-3-hydroxy-tridecanoyl-ACP  (cytosol)
   Genes: acIB-AMD-7_CDS_1189 or acIB-AMD-7_CDS_1907 or acIB-AMD-7_CDS_1861 or acIB-AMD-7_CDS_1662 or acIB-AMD-7_CDS_1123

76. 6-methyl-3-oxo-octanoyl-ACP:NADP+ oxidoreductase, EC 1.1.1.0
   6-methyl-3-oxo-octanoyl-ACP ⇌ 6-methyl-3-hydroxy-octanoyl-ACP  (cytosol)
   Genes: acIB-AMD-7_CDS_1189 or acIB-AMD-7_CDS_1907 or acIB-AMD-7_CDS_1861 or acIB-AMD-7_CDS_1662 or acIB-AMD-7_CDS_1123

77. isopentadecanoyl-1-acylglycerol-3-phosphate O-acyltransferase, EC 2.3.1.51
   fa3coa + 1-isopentadecanoyl-sn-glycerol 3-phosphate → 1,2-diisopentadecanoyl-sn-glycerol 3-phosphate  (cytosol)
   Genes: acIB-AMD-7_CDS_1835

78. isopentadecanoyl-phosphatidate cytidylyltransferase, EC 2.7.7.41
   CTP + 1,2-diisopentadecanoyl-sn-glycerol 3-phosphate ⇌ CDP-1,2-diisopentadecanoylglycerol  (cytosol)
   Genes: acIB-AMD-7_CDS_1932

79. 14-methyl-3-oxo-pentadecanoyl-ACP:NADP+ oxidoreductase, EC 1.1.1.0
   14-methyl-3-oxo-pentadecanoyl-ACP ⇌ 14-methyl-3-hydroxy-pentadecanoyl-ACP  (cytosol)
   Genes: acIB-AMD-7_CDS_1189 or acIB-AMD-7_CDS_1907 or acIB-AMD-7_CDS_1861 or acIB-AMD-7_CDS_1662 or acIB-AMD-7_CDS_1123

80. Cystathionine L-homocysteine-lyase (deaminating), EC 4.4.1.8
   Cystathionine → Pyruvate + Homocysteine  (cytosol)
   Genes: acIB-AMD-7_CDS_1862

81. 4-methyl-3-oxo-pentanoyl-ACP:NADP+ oxidoreductase, EC 1.1.1.0
   4-methyl-3-oxo-pentanoyl-ACP ⇌ 4-methyl-3-hydroxy-pentanoyl-ACP  (cytosol)
   Genes: acIB-AMD-7_CDS_1189 or acIB-AMD-7_CDS_1907 or acIB-AMD-7_CDS_1861 or acIB-AMD-7_CDS_1662 or acIB-AMD-7_CDS_1123

82. MECDPDH
   2-C-methyl-D-erythritol2-4-cyclodiphosphate → 1-Hydroxy-2-methyl-2-butenyl 4-diphosphate  (cytosol)
   Genes: acIB-AMD-7_CDS_1768

83. palmitoyl-lipoteichoic acid synthesis (n=24), linked, N-acetylglucosamine substituted, EC 2.7.8.-
   24 UDP-N-acetylglucosamine + Palmitoyllipoteichoic acid (n=24), linked, unsubstituted ⇌ 24 UDP + Palmitoyllipoteichoic acid (n=24), linked, N-acetyl-D-glucosamine  (cytosol)
   Genes: acIB-AMD-7_CDS_978 or acIB-AMD-7_CDS_1966 or acIB-AMD-7_CDS_1199

84. 1-hexadec-7-enoyl-sn-glycerol 3-phosphate O-acyltransferase (n-C16:1), EC 2.3.1.51
   Hexadecenoyl-ACP + 1-hexadec-9-enoyl-sn-glycerol 3-phosphate → ACP + 1,2-dihexadec-9-enoyl-sn-glycerol 3-phosphate  (cytosol)
   Genes: acIB-AMD-7_CDS_1835

85. CDP-diacylglycerol synthetase (n-C16:1), EC 2.7.7.41
   CTP + 1,2-dihexadec-9-enoyl-sn-glycerol 3-phosphate ⇌ CDP-1,2-dihexadec-9-enoylglycerol  (cytosol)
   Genes: acIB-AMD-7_CDS_1932

86. isotetradecanoyl-lipoteichoic acid synthesis (n=24), linked, N-acetylglucosamine substituted, EC 2.7.8.-
   24 UDP-N-acetylglucosamine + Isotetradecanoyllipoteichoic acid (n=24), linked, unsubstituted ⇌ 24 UDP + Isotetradecanoyllipoteichoic acid (n=24), linked, N-acetyl-D-glucosamine  (cytosol)
   Genes: acIB-AMD-7_CDS_978 or acIB-AMD-7_CDS_1966 or acIB-AMD-7_CDS_1199

87. 13-methyl-3-oxo-tetra-decanoyl-ACP:NADP+ oxidoreductase, EC 1.1.1.0
   13-methyl-3-oxo-tetra-decanoyl-ACP ⇌ 13-methyl-3-hydroxy-tetra-decanoyl-ACP  (cytosol)
   Genes: acIB-AMD-7_CDS_1189 or acIB-AMD-7_CDS_1907 or acIB-AMD-7_CDS_1861 or acIB-AMD-7_CDS_1662 or acIB-AMD-7_CDS_1123

88. 1-octadecanoyl-sn-glycerol 3-phosphate O-acyltransferase (n-C18:0), EC 2.3.1.51
   Octadecanoyl-ACP + 1-octadecanoyl-sn-glycerol 3-phosphate → ACP + 1,2-dioctadecanoyl-sn-glycerol 3-phosphate  (cytosol)
   Genes: acIB-AMD-7_CDS_1835

89. CDP-diacylglycerol synthetase (n-C18:0), EC 2.7.7.41
   CTP + 1,2-dioctadecanoyl-sn-glycerol 3-phosphate ⇌ CDP-1,2-dioctadecanoylglycerol  (cytosol)
   Genes: acIB-AMD-7_CDS_1932

90. isoheptadecanoyl-lipoteichoic acid synthesis (n=24), linked, N-acetylglucosamine substituted, EC 2.7.8.-
   24 UDP-N-acetylglucosamine + Isoheptadecanoyllipoteichoic acid (n=24), linked, unsubstituted ⇌ 24 UDP + Isoheptadecanoyllipoteichoic acid (n=24), linked, N-acetyl-D-glucosamine  (cytosol)
   Genes: acIB-AMD-7_CDS_978 or acIB-AMD-7_CDS_1966 or acIB-AMD-7_CDS_1199

91. aldehyde dehydrogenase (aminoacetaldehyde, NAD)
   Aminoacetaldehyde → Glycine  (cytosol)
   Genes: acIB-AMD-7_CDS_1491 or acIB-AMD-7_CDS_1289 or acIB-AMD-7_CDS_1489 or acIB-AMD-7_CDS_1490 or acIB-AMD-7_CDS_1863 or acIB-AMD-7_CDS_1290

92. aminopeptidase
   gly-pro-L → Glycine + L-Proline  (cytosol)
   Genes: acIB-AMD-7_CDS_1750 or acIB-AMD-7_CDS_742 or acIB-AMD-7_CDS_1618

93. aminopeptidase, EC 3.4.13.18
   Ala-Leu → L-Alanine + L-Leucine  (cytosol)
   Genes: acIB-AMD-7_CDS_1750 or acIB-AMD-7_CDS_742 or acIB-AMD-7_CDS_1618

94. 4-methyl-3-oxo-hexanoyl-ACP:NADP+ oxidoreductase, EC 1.1.1.0
   4-methyl-3-oxo-hexanoyl-ACP ⇌ 4-methyl-3-hydroxy-hexanoyl-ACP  (cytosol)
   Genes: acIB-AMD-7_CDS_1189 or acIB-AMD-7_CDS_1907 or acIB-AMD-7_CDS_1861 or acIB-AMD-7_CDS_1662 or acIB-AMD-7_CDS_1123

95. 1-tetradec-7-enoyl-sn-glycerol 3-phosphate O-acyltransferase (n-C14:1), EC 2.3.1.51
   Tetradecenoyl-ACP + 1-tetradec-7-enoyl-sn-glycerol 3-phosphate → ACP + 1,2-ditetradec-7-enoyl-sn-glycerol 3-phosphate  (cytosol)
   Genes: acIB-AMD-7_CDS_1835

96. CDP-diacylglycerol synthetase (n-C14:1), EC 2.7.7.41
   CTP + 1,2-ditetradec-7-enoyl-sn-glycerol 3-phosphate ⇌ CDP-1,2-ditetradec-7-enoylglycerol  (cytosol)
   Genes: acIB-AMD-7_CDS_1932

97. anteisopentadecanoyl-lipoteichoic acid synthesis (n=24), linked, N-acetylglucosamine substituted, EC 2.7.8.-
   24 UDP-N-acetylglucosamine + Anteisopentadecanoyllipoteichoic acid (n=24), linked, unsubstituted ⇌ 24 UDP + Anteisopentadecanoyllipoteichoic acid (n=24), linked, N-acetyl-D-glucosamine  (cytosol)
   Genes: acIB-AMD-7_CDS_978 or acIB-AMD-7_CDS_1966 or acIB-AMD-7_CDS_1199

98. fumarate reductase, EC 1.3.99.1
   Fumarate + 2-Demethylmenaquinol 8 ⇌ Succinate + 2-Demethylmenaquinone 8  (cytosol)
   Genes: (acIB-AMD-7_CDS_1046 and acIB-AMD-7_CDS_1045) or acIB-AMD-7_CDS_1045

99. fumarate reductase, EC 1.3.99.1
   Fumarate + Menaquinol 8 ⇌ Succinate + Menaquinone 8  (cytosol)
   Genes: (acIB-AMD-7_CDS_1046 and acIB-AMD-7_CDS_1045) or acIB-AMD-7_CDS_1045

100. Nitrate reductase (Menaquinol-8)
   Menaquinol 8 ⇌ Menaquinone 8  (cytosol)
   Genes: acIB-AMD-7_CDS_1173 and acIB-AMD-7_CDS_1170 and unknown gene and acIB-AMD-7_CDS_1172

101. L-Lactate dehydrogenase (menaquinone), EC 1.1.2.3
   L-Lactate + Menaquinone 8 → Pyruvate + Menaquinol 8  (cytosol)
   Genes: acIB-AMD-7_CDS_1121 or acIB-AMD-7_CDS_1908 or acIB-AMD-7_CDS_1712

102. cytochrome oxidase bd (menaquinol-8: 2 protons)
   Menaquinol 8 → Menaquinone 8  (cytosol)
   Genes: acIB-AMD-7_CDS_1690

103. dihydroorotic acid (menaquinone-8), EC 1.3.3.1
   S-Dihydroorotate + Menaquinone 8 → Orotate + Menaquinol 8  (cytosol)
   Genes: acIB-AMD-7_CDS_1373 and acIB-AMD-7_CDS_1374

104. 6-methyl-3-oxo-heptanoyl-ACP:NADP+ oxidoreductase, EC 1.1.1.0
   6-methyl-3-oxo-heptanoyl-ACP ⇌ 6-methyl-3-hydroxy-heptanoyl-ACP  (cytosol)
   Genes: acIB-AMD-7_CDS_1189 or acIB-AMD-7_CDS_1907 or acIB-AMD-7_CDS_1861 or acIB-AMD-7_CDS_1662 or acIB-AMD-7_CDS_1123

105. isotetradecanoyl-1-acylglycerol-3-phosphate O-acyltransferase, EC 2.3.1.51
   fa1coa + 1-isotetradecanoyl-sn-glycerol 3-phosphate → 1,2-diisotetradecanoyl-sn-glycerol 3-phosphate  (cytosol)
   Genes: acIB-AMD-7_CDS_1835

106. isotetradecanoyl-phosphatidate cytidylyltransferase, EC 2.7.7.41
   CTP + 1,2-diisotetradecanoyl-sn-glycerol 3-phosphate ⇌ CDP-1,2-diisotetradecanoylglycerol  (cytosol)
   Genes: acIB-AMD-7_CDS_1932

107. 15-methyl-3-oxo-hexa-decanoyl-ACP:NADP+ oxidoreductase, EC 1.1.1.0
   15-methyl-3-oxo-hexa-decanoyl-ACP ⇌ 15-methyl-3-hydroxy-hexa-decanoyl-ACP  (cytosol)
   Genes: acIB-AMD-7_CDS_1189 or acIB-AMD-7_CDS_1907 or acIB-AMD-7_CDS_1861 or acIB-AMD-7_CDS_1662 or acIB-AMD-7_CDS_1123

108. 1-tetradecanoyl-sn-glycerol 3-phosphate O-acyltransferase (n-C14:0), EC 2.3.1.51
   Myristoyl-ACP + 1-tetradecanoyl-sn-glycerol 3-phosphate → ACP + 1,2-ditetradecanoyl-sn-glycerol 3-phosphate  (cytosol)
   Genes: acIB-AMD-7_CDS_1835

109. 7-methyl-3-oxo-octanoyl-ACP:NADP+ oxidoreductase, EC 1.1.1.0
   7-methyl-3-oxo-octanoyl-ACP ⇌ 7-methyl-3-hydroxy-octanoyl-ACP  (cytosol)
   Genes: acIB-AMD-7_CDS_1189 or acIB-AMD-7_CDS_1907 or acIB-AMD-7_CDS_1861 or acIB-AMD-7_CDS_1662 or acIB-AMD-7_CDS_1123

110. stearoyl-1-acylglycerol-3-phosphate O-acyltransferase, EC 2.3.1.51
   strcoa + 1-octadecanoyl-sn-glycerol 3-phosphate → 1,2-dioctadecanoyl-sn-glycerol 3-phosphate  (cytosol)
   Genes: acIB-AMD-7_CDS_1835

111. 14-methyl-3-oxo-hexa-decanoyl-ACP:NADP+ oxidoreductase, EC 1.1.1.0
   14-methyl-3-oxo-hexa-decanoyl-ACP ⇌ 14-methyl-3-hydroxy-hexa-decanoyl-ACP  (cytosol)
   Genes: acIB-AMD-7_CDS_1189 or acIB-AMD-7_CDS_1907 or acIB-AMD-7_CDS_1861 or acIB-AMD-7_CDS_1662 or acIB-AMD-7_CDS_1123

112. isopentadecanoyl-lipoteichoic acid synthesis (n=24), linked, N-acetylglucosamine substituted, EC 2.7.8.-
   24 UDP-N-acetylglucosamine + Isopentadecanoyllipoteichoic acid (n=24), linked, unsubstituted ⇌ 24 UDP + Isopentadecanoyllipoteichoic acid (n=24), linked, N-acetyl-D-glucosamine  (cytosol)
   Genes: acIB-AMD-7_CDS_978 or acIB-AMD-7_CDS_1966 or acIB-AMD-7_CDS_1199

113. O-Succinylbenzoyl-CoA 1,4-dihydroxy-2-naphthoate-lyase, EC 4.1.3.36
   Succinylbenzoyl-CoA → 1-4-Dihydroxy-2-naphthoate  (cytosol)
   Genes: acIB-AMD-7_CDS_1401

114. (S)-2-methylbutanoyl-CoA:oxygen 2,3-oxidoreductase, EC 1.3.99.2
   2 2-Methylbutyryl-CoA → 2 Tiglyl-CoA  (cytosol)
   Genes: acIB-AMD-7_CDS_1390

115. hydrogen peroxide reductase (thioredoxin), EC 1.11.1.-
   trdrd → trdox  (cytosol)
   Genes: acIB-AMD-7_CDS_1715

116. peptide-methionine:thioredoxin-disulfide S-oxidoreductase, EC 1.8.4.12
   trdox + Peptide-L-methionine ⇌ trdrd + Peptide-L-methionine (R)-S-oxide  (cytosol)
   Genes: acIB-AMD-7_CDS_1099

Genes: acIB-AMD-7_CDS_1835, acIB-AMD-7_CDS_1750, acIB-AMD-7_CDS_742, acIB-AMD-7_CDS_1618, acIB-AMD-7_CDS_1046, acIB-AMD-7_CDS_1045, acIB-AMD-7_CDS_1390, acIB-AMD-7_CDS_1491, acIB-AMD-7_CDS_1289, acIB-AMD-7_CDS_1489, acIB-AMD-7_CDS_1490, acIB-AMD-7_CDS_1863, acIB-AMD-7_CDS_1290, acIB-AMD-7_CDS_1189, acIB-AMD-7_CDS_1907, acIB-AMD-7_CDS_1861, acIB-AMD-7_CDS_1662, acIB-AMD-7_CDS_1123, acIB-AMD-7_CDS_1628, acIB-AMD-7_CDS_1932, acIB-AMD-7_CDS_1427, acIB-AMD-7_CDS_1822, acIB-AMD-7_CDS_1723, acIB-AMD-7_CDS_1809, acIB-AMD-7_CDS_1690, acIB-AMD-7_CDS_1588, acIB-AMD-7_CDS_1173, acIB-AMD-7_CDS_1170, acIB-AMD-7_CDS_1172, acIB-AMD-7_CDS_1158, acIB-AMD-7_CDS_978, acIB-AMD-7_CDS_1966, acIB-AMD-7_CDS_1199, acIB-AMD-7_CDS_1040, acIB-AMD-7_CDS_1420, acIB-AMD-7_CDS_1752, acIB-AMD-7_CDS_1715, acIB-AMD-7_CDS_994, acIB-AMD-7_CDS_974, acIB-AMD-7_CDS_1569, acIB-AMD-7_CDS_1121, acIB-AMD-7_CDS_1908, acIB-AMD-7_CDS_1712, acIB-AMD-7_CDS_1862, acIB-AMD-7_CDS_1768, acIB-AMD-7_CDS_1553, acIB-AMD-7_CDS_1467, acIB-AMD-7_CDS_1001, acIB-AMD-7_CDS_1941, acIB-AMD-7_CDS_1100, acIB-AMD-7_CDS_1099, acIB-AMD-7_CDS_1373, acIB-AMD-7_CDS_1374, acIB-AMD-7_CDS_1401